Pathway: One carbon pool by folate - Enterobacter sp. SES19
KEGG pathway ente00670
Organism: Enterobacter sp. SES19 (Prokaryotes > Bacteria > Enterobacteria > Enterobacter)
Projected from a reference pathway through KEGG orthologs, so not all of it need apply to this organism.
Only part of this genome's gene assignments is listed here.
Class: Metabolism > Metabolism of cofactors and vitamins

[Betaine biosynthesis, choline => betaine (module M00555, complete in this genome)]
1) Choline => Betaine aldehyde. Choline + Acceptor <=> Betaine aldehyde + Reduced acceptor (R01025, EC 1.1.99.1). Catalysed by choline dehydrogenase: betA (GXP72_05820).
2) Betaine aldehyde => Betaine. Betaine aldehyde + NAD+ + H2O <=> Betaine + NADH + 2 H+ (R02565, EC 1.2.1.8). Catalysed by betaine-aldehyde dehydrogenase: betB (GXP72_05825). Alternatively: Betaine aldehyde + NADP+ + H2O <=> Betaine + NADPH + 2 H+ (R02566, EC 1.2.1.8). Catalysed by betaine-aldehyde dehydrogenase: betB.

[C1-unit interconversion, prokaryotes (module M00140, partly present)]
1) Tetrahydrofolate <=> 5,10-Methylenetetrahydrofolate. 5,10-Methylenetetrahydrofolate + Glycine + H2O <=> Tetrahydrofolate + L-Serine (R00945, EC 2.1.2.1). Catalysed by glycine hydroxymethyltransferase: GXP72_17225.
2) 5,10-Methylenetetrahydrofolate <=> 5,10-Methenyltetrahydrofolate. 5,10-Methylenetetrahydrofolate + NADP+ <=> 5,10-Methenyltetrahydrofolate + NADPH (R01220, EC 1.5.1.5). Catalysed by methylenetetrahydrofolate dehydrogenase (NADP+) / methenyltetrahydrofolate cyclohydrolase: folD (GXP72_05410).
3) 5,10-Methenyltetrahydrofolate <=> 10-Formyltetrahydrofolate. 5,10-Methenyltetrahydrofolate + H2O <=> 10-Formyltetrahydrofolate + H+ (R01655, EC 3.5.4.9). Catalysed by methylenetetrahydrofolate dehydrogenase (NADP+) / methenyltetrahydrofolate cyclohydrolase: folD.
4) 10-Formyltetrahydrofolate <=> Tetrahydrofolate. Reaction R00943.

[Methionine degradation (module M00035, partly present)]
1) L-Methionine => S-Adenosyl-L-methionine. Orthophosphate + Diphosphate + S-Adenosyl-L-methionine <=> ATP + L-Methionine + H2O (R00177, EC 2.5.1.6). Catalysed by S-adenosylmethionine synthetase: metK (GXP72_18935).
2) S-Adenosyl-L-methionine => S-Adenosyl-L-homocysteine. S-Adenosyl-L-methionine + DNA cytosine <=> S-Adenosyl-L-homocysteine + 5-Methylcytosine in DNA (R04858, EC 2.1.1.37). Catalysed by DNA (cytosine-5)-methyltransferase 1: GXP72_14740.
3) S-Adenosyl-L-homocysteine => L-Homocysteine. Reaction R00192.
4) L-Serine + L-Homocysteine => L-Cystathionine. L-Serine + L-Homocysteine <=> L-Cystathionine + H2O (R01290, EC 4.2.1.22). Catalysed by cystathionine beta-synthase: GXP72_09635.

[Further reactions]
  5-Methyltetrahydrofolate <=> Tetrahydrofolate. 5-Methyltetrahydrofolate + L-Homocysteine <=> Tetrahydrofolate + L-Methionine (R00946, EC 2.1.1.13). Catalysed by 5-methyltetrahydrofolate--homocysteine methyltransferase: metH (GXP72_01315).
  Tetrahydrofolate <=> 5,10-Methylenetetrahydrofolate. [Protein]-S8-aminomethyldihydrolipoyllysine + Tetrahydrofolate <=> Dihydrolipoylprotein + 5,10-Methylenetetrahydrofolate + Ammonia (R04125, EC 2.1.2.10). Catalysed by glycine cleavage system T protein (aminomethyltransferase): gcvT (GXP72_18810).
  5,10-Methylenetetrahydrofolate <=> Dihydrofolate. dUMP + 5,10-Methylenetetrahydrofolate <=> Dihydrofolate + dTMP (R02101, EC 2.1.1.45). Catalysed by thymidylate synthase: thyA (GXP72_18525).
  Dihydrofolate <=> Tetrahydrofolate. Tetrahydrofolate + NAD+ <=> Dihydrofolate + NADH + H+ (R00936, EC 1.5.1.3). Catalysed by dihydrofolate reductase: folA (GXP72_03465); dihydromonapterin reductase / dihydrofolate reductase: folM (GXP72_10005).
  Dihydrofolate <=> Tetrahydrofolate. Tetrahydrofolate + NADP+ <=> Dihydrofolate + NADPH + H+ (R00939, EC 1.5.1.3). Catalysed by dihydrofolate reductase: folA; dihydromonapterin reductase / dihydrofolate reductase: folM.
  5,10-Methylenetetrahydrofolate => 5-Methyltetrahydrofolate. 5-Methyltetrahydrofolate + NAD+ <=> 5,10-Methylenetetrahydrofolate + NADH + H+ (R07168, EC 1.5.1.54). Catalysed by methylenetetrahydrofolate reductase (NADH): metF (GXP72_22190).
  5,10-Methenyltetrahydrofolate => Folinic acid. Folinic acid <=> 5,10-Methenyltetrahydrofolate + H2O (R02300, EC 2.1.2.10). Catalysed by glycine cleavage system T protein (aminomethyltransferase): gcvT.
  5,10-Methenyltetrahydrofolate => Tetrahydrofolate. 5'-Phosphoribosylglycinamide + 5,10-Methenyltetrahydrofolate + H2O <=> 5'-Phosphoribosyl-N-formylglycinamide + Tetrahydrofolate (R04326, EC 2.1.2.2). Catalysed by phosphoribosylglycinamide formyltransferase 1: purN (GXP72_16895).
  10-Formyltetrahydrofolate => Tetrahydrofolate. 10-Formyltetrahydrofolate + H2O <=> Formate + Tetrahydrofolate (R00944, EC 3.5.1.10). Catalysed by formyltetrahydrofolate deformylase: purU (GXP72_13230).
  10-Formyltetrahydrofolate <=> Tetrahydrofolate. 10-Formyltetrahydrofolate + 5'-Phosphoribosylglycinamide <=> Tetrahydrofolate + 5'-Phosphoribosyl-N-formylglycinamide (R04325, EC 2.1.2.2). Catalysed by phosphoribosylglycinamide formyltransferase 1: purN.
  10-Formyltetrahydrofolate <=> Tetrahydrofolate. 10-Formyltetrahydrofolate + 1-(5'-Phosphoribosyl)-5-amino-4-imidazolecarboxamide <=> Tetrahydrofolate + 1-(5'-Phosphoribosyl)-5-formamido-4-imidazolecarboxamide (R04560, EC 2.1.2.3). Catalysed by phosphoribosylaminoimidazolecarboxamide formyltransferase / IMP cyclohydrolase: purH (GXP72_01270).
  L-Homocysteine => L-Methionine. S-Methyl-L-methionine + L-Homocysteine <=> 2 L-Methionine (R11063, EC 2.1.1.10). Catalysed by homocysteine S-methyltransferase: mmuM (GXP72_04630).
  Folate => Tetrahydrofolate. Tetrahydrofolate + 2 NAD+ <=> Folate + 2 NADH + 2 H+ (R00937, EC 1.5.1.3). Catalysed by dihydrofolate reductase: folA.
  Folate => Tetrahydrofolate. Tetrahydrofolate + 2 NADP+ <=> Folate + 2 NADPH + 2 H+ (R00940, EC 1.5.1.3). Catalysed by dihydrofolate reductase: folA.
  Folate <=> Dihydrofolate. Dihydrofolate + NAD+ <=> Folate + NADH + H+ (R02235, EC 1.5.1.3). Catalysed by dihydrofolate reductase: folA.
  Folate <=> Dihydrofolate. Dihydrofolate + NADP+ <=> Folate + NADPH + H+ (R02236, EC 1.5.1.3). Catalysed by dihydrofolate reductase: folA.

[Other genes on the map]
  gcvP (GXP72_18800): glycine cleavage system P protein (glycine dehydrogenase) [K00281; EC 1.4.4.2]
  lpdA (GXP72_03810): dihydrolipoyl dehydrogenase [K00382; EC 1.8.1.4]
  gcvH (GXP72_18805): glycine cleavage system H protein [K02437]

[Modules complete in this genome]
  Tetrahydrofolate biosynthesis, GTP => THF (M00126)
  Betaine biosynthesis, choline => betaine (M00555)
  Glycine cleavage system (M00621)
